AGORA 1.03 Lactobacillus delbrueckii subsp. bulgaricus ATCC BAA-365: Glycerophospholipid metabolism
Organism: Lactobacillus delbrueckii subsp. bulgaricus ATCC BAA-365
83 reactions and 13 genes.

1. 14-methyl-hexa-decanoyl-ACP[acyl-carrier-protein] transferase (AIHPDCOATA)
   14-methyl-hexa-decanoyl-ACP + CoA <-> acyl carrier protein + fa12coa,Anteiso-C17:0 CoA Anteisoheptadecanoyl-CoA  (cytosol)
   Genes: 321956.5.peg.730

2. 2-methylbutanoyl-CoA[acyl-carrier-protein] transferase (2MBCOATA)
   2-methylbutanoyl-CoA(4-) + acyl carrier protein <-> 2-methylbutanoyl-ACP,2-methylbutyryl-ACP + CoA  (cytosol)
   Genes: 321956.5.peg.730

3. 12-methyl-tetra-decanoyl-ACP[acyl-carrier-protein] transferase (AIPDCOATA)
   12-methyl-tetra-decanoyl-ACP + CoA <-> acyl carrier protein + fa4coa,Anteiso-C15:0 CoA Anteisopentadecanoyl-CoA  (cytosol)
   Genes: 321956.5.peg.730

4. 2-methylpropionyl-CoA[acyl-carrier-protein] transferase (IBCOATA)
   acyl carrier protein + isobutyryl-CoA(4-) <-> 2-methylpropionyl-ACP,isobutyryl-ACP + CoA  (cytosol)
   Genes: 321956.5.peg.730

5. 14-methyl-pentadecanoyl-ACP[acyl-carrier-protein] transferase (IHDCOATA)
   14-methyl-pentadecanoyl-ACP + CoA <-> acyl carrier protein + fa6coa,Iso-C16:0 CoA Isohexadecanoyl-CoA  (cytosol)
   Genes: 321956.5.peg.730

6. 15-methyl-hexa-decanoyl-ACP[acyl-carrier-protein] transferase (IHPDCOATA)
   15-methyl-hexa-decanoyl-ACP + CoA <-> acyl carrier protein + fa11coa, Iso-C17:0 CoA Isoheptadecanoyl-CoA  (cytosol)
   Genes: 321956.5.peg.730

7. 13-methyl-tetra-decanoyl-ACP[acyl-carrier-protein] transferase (IPDCOATA)
   13-methyl-tetra-decanoyl-ACP + CoA <-> acyl carrier protein + fa3coa,Iso-C15:0 CoA Isopentadecanoyl-CoA  (cytosol)
   Genes: 321956.5.peg.730

8. 12-methyl-tridecanoyl-ACP[acyl-carrier-protein] transferase (ITDCOATA)
   12-methyl-tridecanoyl-ACP + CoA <-> acyl carrier protein + fa1coa,Iso-C14:0 CoA Isotetradecanoyl-CoA  (cytosol)
   Genes: 321956.5.peg.730

9. 3-methylbutanoyl-CoA[acyl-carrier-protein] transferase (IVCOATA)
   acyl carrier protein + Isovaleryl-CoA <-> 3-methylbutanoyl-ACP,isovaleryl-ACP + CoA  (cytosol)
   Genes: 321956.5.peg.730

10. hexadecanoyl-ACP[acyl-carrier-protein] transferase (PMTCOATA)
   CoA + Palmitoyl-ACP (n-C16:0ACP) <-> acyl carrier protein + Palmitoyl-CoA (n-C16:0CoA)  (cytosol)
   Genes: 321956.5.peg.730

11. stearyl-ACP[acyl-carrier-protein] transferase (STCOATA)
   CoA + Octadecanoyl-ACP (n-C18:0ACP) <-> acyl carrier protein + Stearoyl-CoA (n-C18:0CoA)  (cytosol)
   Genes: 321956.5.peg.730

12. tetradecanoyl-ACP[acyl-carrier-protein] transferase (TDCOATA)
   CoA + Myristoyl-ACP (n-C14:0ACP) <-> acyl carrier protein + Tetradecanoyl-CoA (n-C14:0CoA)  (cytosol)
   Genes: 321956.5.peg.730

13. myristoyl-1-acylglycerol-3-phosphate O-acyltransferase (ACOAAGPAT140)
   1-tetradecanoyl-sn-glycerol 3-phosphate + Tetradecanoyl-CoA (n-C14:0CoA) -> CoA + 1,2-ditetradecanoyl-sn-glycerol 3-phosphate  (cytosol)
   Genes: 321956.5.peg.1086

14. CDP-diacylglycerol synthetase (n-C14:0) (DASYN140), EC 2.7.7.41
   CTP + H+ + 1,2-ditetradecanoyl-sn-glycerol 3-phosphate -> CDP-1,2-ditetradecanoylglycerol + Diphosphate  (cytosol)
   Genes: 321956.5.peg.1079

15. Phosphatidylglycerol synthase (n-C14:0) (PGSA140)
   CDP-1,2-ditetradecanoylglycerol + Glycerol 3-phosphate -> CMP + H+ + Phosphatidylglycerophosphate (ditetradecanoyl, n-C14:0)  (cytosol)
   Genes: 321956.5.peg.477

16. stearoyl-1-acylglycerol-3-phosphate O-acyltransferase (ACOAAGPAT180)
   1-octadecanoyl-sn-glycerol 3-phosphate + Stearoyl-CoA (n-C18:0CoA) -> CoA + 1,2-dioctadecanoyl-sn-glycerol 3-phosphate  (cytosol)
   Genes: 321956.5.peg.1086

17. CDP-diacylglycerol synthetase (n-C18:0) (DASYN180), EC 2.7.7.41
   CTP + H+ + 1,2-dioctadecanoyl-sn-glycerol 3-phosphate -> CDP-1,2-dioctadecanoylglycerol + Diphosphate  (cytosol)
   Genes: 321956.5.peg.1079

18. Phosphatidylglycerol synthase (n-C18:0) (PGSA180), EC 2.7.8.5
   CDP-1,2-dioctadecanoylglycerol + Glycerol 3-phosphate -> CMP + H+ + Phosphatidylglycerophosphate (dioctadecanoyl, n-C18:0)  (cytosol)
   Genes: 321956.5.peg.477

19. palmitoyl-1-acylglycerol-3-phosphate O-acyltransferase (ACOAAGPAT160)
   1-hexadecanoyl-sn-glycerol 3-phosphate + Palmitoyl-CoA (n-C16:0CoA) -> CoA + 1,2-dihexadecanoyl-sn-glycerol 3-phosphate  (cytosol)
   Genes: 321956.5.peg.1086

20. CDP-diacylglycerol synthetase (n-C16:0) (DASYN160), EC 2.7.7.41
   CTP + H+ + 1,2-dihexadecanoyl-sn-glycerol 3-phosphate -> CDP-1,2-dihexadecanoylglycerol + Diphosphate  (cytosol)
   Genes: 321956.5.peg.1079

21. Phosphatidylglycerol synthase (n-C16:0) (PGSA160), EC 2.7.8.5
   CDP-1,2-dihexadecanoylglycerol + Glycerol 3-phosphate -> CMP + H+ + Phosphatidylglycerophosphate (dihexadecanoyl, n-C16:0)  (cytosol)
   Genes: 321956.5.peg.477

22. isotetradecanoyl-1-acylglycerol-3-phosphate O-acyltransferase (ACOAAGPATI14)
   1-isotetradecanoyl-sn-glycerol 3-phosphate (12-methyl-tridecanoyl, iso-C14) + fa1coa,Iso-C14:0 CoA Isotetradecanoyl-CoA -> CoA + H+ + 1,2-diisotetradecanoyl-sn-glycerol 3-phosphate (12-methyl-tridecanoyl, iso-C14)  (cytosol)
   Genes: 321956.5.peg.1086

23. isotetradecanoyl-phosphatidate cytidylyltransferase (DASYNI14)
   CTP + H+ + 1,2-diisotetradecanoyl-sn-glycerol 3-phosphate (12-methyl-tridecanoyl, iso-C14) -> CDP-1,2-diisotetradecanoylglycerol (12-methyl-tridecanoyl, iso-C14) + Diphosphate  (cytosol)
   Genes: 321956.5.peg.1079

24. isotetradecanoyl-CDPdiacylglycerolsn-glycerol-3-phosphate 3-phosphatidyltransferase (PGSAI14)
   CDP-1,2-diisotetradecanoylglycerol (12-methyl-tridecanoyl, iso-C14) + Glycerol 3-phosphate -> CMP + H+ + Phosphatidylglycerophosphate (12-methyltridecanoyl, iso-C14)  (cytosol)
   Genes: 321956.5.peg.477

25. isotetradecanoyl-glycerol-3-phosphate O-acyltransferase (G3PATI14)
   Glycerol 3-phosphate + H+ + fa1coa,Iso-C14:0 CoA Isotetradecanoyl-CoA -> 1-isotetradecanoyl-sn-glycerol 3-phosphate (12-methyl-tridecanoyl, iso-C14) + CoA  (cytosol)
   Genes: 321956.5.peg.1122 and 321956.5.peg.780

26. isopentadecanoyl-1-acylglycerol-3-phosphate O-acyltransferase (ACOAAGPATI15)
   1-isopentadecanoyl-sn-glycerol 3-phosphate (13-methyl-tetradecanoyl, iso-C15) + fa3coa,Iso-C15:0 CoA Isopentadecanoyl-CoA -> CoA + H+ + 1,2-diisopentadecanoyl-sn-glycerol 3-phosphate (13-methyl-tetradecanoyl, iso-C15)  (cytosol)
   Genes: 321956.5.peg.1086

27. isopentadecanoyl-phosphatidate cytidylyltransferase (DASYNI15)
   CTP + H+ + 1,2-diisopentadecanoyl-sn-glycerol 3-phosphate (13-methyl-tetradecanoyl, iso-C15) -> CDP-1,2-diisopentadecanoylglycerol (13-methyl-tetradecanoyl, iso-C15) + Diphosphate  (cytosol)
   Genes: 321956.5.peg.1079

28. isopentadecanoyl-CDPdiacylglycerolsn-glycerol-3-phosphate 3-phosphatidyltransferase (PGSAI15)
   CDP-1,2-diisopentadecanoylglycerol (13-methyl-tetradecanoyl, iso-C15) + Glycerol 3-phosphate -> CMP + H+ + Phosphatidylglycerophosphate (13-methyltetradecanoyl, iso-C15)  (cytosol)
   Genes: 321956.5.peg.477

29. isopentadecanoyl-glycerol-3-phosphate O-acyltransferase (G3PATI15)
   Glycerol 3-phosphate + H+ + fa3coa,Iso-C15:0 CoA Isopentadecanoyl-CoA -> 1-isopentadecanoyl-sn-glycerol 3-phosphate (13-methyl-tetradecanoyl, iso-C15) + CoA  (cytosol)
   Genes: 321956.5.peg.1122 and 321956.5.peg.780

30. isoheptadecanoyl-1-acylglycerol-3-phosphate O-acyltransferase (ACOAAGPATI17)
   1-isoheptadecanoyl-sn-glycerol 3-phosphate (15-methyl-hexadecanoyl, iso-C17) + fa11coa, Iso-C17:0 CoA Isoheptadecanoyl-CoA -> CoA + 1,2-diisoheptadecanoyl-sn-glycerol 3-phosphate (15-methyl-hexadecanoyl, iso-C17)  (cytosol)
   Genes: 321956.5.peg.1086

31. isoheptadecanoyl-phosphatidate cytidylyltransferase (DASYNI17)
   CTP + H+ + 1,2-diisoheptadecanoyl-sn-glycerol 3-phosphate (15-methyl-hexadecanoyl, iso-C17) -> CDP-1,2-diisoheptadecanoylglycerol (15-methyl-hexadecanoyl, iso-C17) + Diphosphate  (cytosol)
   Genes: 321956.5.peg.1079

32. isoheptadecanoyl-CDPdiacylglycerolsn-glycerol-3-phosphate 3-phosphatidyltransferase (PGSAI17)
   CDP-1,2-diisoheptadecanoylglycerol (15-methyl-hexadecanoyl, iso-C17) + Glycerol 3-phosphate -> CMP + H+ + Phosphatidylglycerophosphate (15-methyl-hexadecanoyl, iso-C17)  (cytosol)
   Genes: 321956.5.peg.477

33. isoheptadecanoyl-glycerol-3-phosphate O-acyltransferase (G3PATI17)
   Glycerol 3-phosphate + fa11coa, Iso-C17:0 CoA Isoheptadecanoyl-CoA -> 1-isoheptadecanoyl-sn-glycerol 3-phosphate (15-methyl-hexadecanoyl, iso-C17) + CoA  (cytosol)
   Genes: 321956.5.peg.1122 and 321956.5.peg.780

34. isohexadecanoyl-1-acylglycerol-3-phosphate O-acyltransferase (ACOAAGPATI16)
   1-isohexadecanoyl-sn-glycerol 3-phosphate (14-methyl-pentadecanoyl, iso-C16) + fa6coa,Iso-C16:0 CoA Isohexadecanoyl-CoA -> CoA + H+ + 1,2-diisohexadecanoyl-sn-glycerol 3-phosphate (14-methyl-pentadecanoyl, iso-C16)  (cytosol)
   Genes: 321956.5.peg.1086

35. isohexadecanoyl-phosphatidate cytidylyltransferase (DASYNI16)
   CTP + H+ + 1,2-diisohexadecanoyl-sn-glycerol 3-phosphate (14-methyl-pentadecanoyl, iso-C16) -> CDP-1,2-diisohexadecanoylglycerol (14-methyl-pentadecanoyl, iso-C16) + Diphosphate  (cytosol)
   Genes: 321956.5.peg.1079

36. isohexadecanoyl-CDPdiacylglycerolsn-glycerol-3-phosphate 3-phosphatidyltransferase (PGSAI16)
   CDP-1,2-diisohexadecanoylglycerol (14-methyl-pentadecanoyl, iso-C16) + Glycerol 3-phosphate -> CMP + H+ + Phosphatidylglycerophosphate (14-methylpentadecanoyl, iso-C16)  (cytosol)
   Genes: 321956.5.peg.477

37. isohexadecanoyl-glycerol-3-phosphate O-acyltransferase (G3PATI16)
   Glycerol 3-phosphate + H+ + fa6coa,Iso-C16:0 CoA Isohexadecanoyl-CoA -> 1-isohexadecanoyl-sn-glycerol 3-phosphate (14-methyl-pentadecanoyl, iso-C16) + CoA  (cytosol)
   Genes: 321956.5.peg.1122 and 321956.5.peg.780

38. anteisopentadecanoyl-1-acylglycerol-3-phosphate O-acyltransferase (ACOAAGPATAI15)
   1-anteisopentadecanoyl-sn-glycerol 3-phosphate (12-methyl-tetradecanoyl, anteiso-C15) + fa4coa,Anteiso-C15:0 CoA Anteisopentadecanoyl-CoA -> CoA + H+ + 1,2-dianteisopentadecanoyl-sn-glycerol 3-phosphate (12-methyl-tetradecanoyl, anteiso-C15)  (cytosol)
   Genes: 321956.5.peg.1086

39. anteisopentadecanoyl-phosphatidate cytidylyltransferase (DASYNAI15)
   CTP + H+ + 1,2-dianteisopentadecanoyl-sn-glycerol 3-phosphate (12-methyl-tetradecanoyl, anteiso-C15) -> CDP-1,2-dianteisopentadecanoylglycerol (12-methyl-tetradecanoyl, anteiso-C15) + Diphosphate  (cytosol)
   Genes: 321956.5.peg.1079

40. anteisopentadecanoyl-CDPdiacylglycerolsn-glycerol-3-phosphate 3-phosphatidyltransferase (PGSAAI15)
   CDP-1,2-dianteisopentadecanoylglycerol (12-methyl-tetradecanoyl, anteiso-C15) + Glycerol 3-phosphate -> CMP + H+ + Phosphatidylglycerophosphate (12-methyl-tetradecanoyl, anteiso-C15)  (cytosol)
   Genes: 321956.5.peg.477

41. anteisopentadecanoyl-glycerol-3-phosphate O-acyltransferase (G3PATAI15)
   fa4coa,Anteiso-C15:0 CoA Anteisopentadecanoyl-CoA + Glycerol 3-phosphate + H+ -> 1-anteisopentadecanoyl-sn-glycerol 3-phosphate (12-methyl-tetradecanoyl, anteiso-C15) + CoA  (cytosol)
   Genes: 321956.5.peg.1122 and 321956.5.peg.780

42. anteisoheptadecanoyl-1-acylglycerol-3-phosphate O-acyltransferase (ACOAAGPATAI17)
   1-anteisoheptadecanoyl-sn-glycerol 3-phosphate (14-methyl-hexadecanoyl, anteiso-C17) + fa12coa,Anteiso-C17:0 CoA Anteisoheptadecanoyl-CoA -> CoA + 1,2-dianteisoheptadecanoyl-sn-glycerol 3-phosphate (14-methyl-hexadecanoyl, anteiso-C17)  (cytosol)
   Genes: 321956.5.peg.1086

43. anteisoheptadecanoyl-phosphatidate cytidylyltransferase (DASYNAI17)
   CTP + H+ + 1,2-dianteisoheptadecanoyl-sn-glycerol 3-phosphate (14-methyl-hexadecanoyl, anteiso-C17) -> CDP-1,2-dianteisoheptadecanoylglycerol (14-methyl-hexadecanoyl, anteiso-C17) + Diphosphate  (cytosol)
   Genes: 321956.5.peg.1079

44. anteisoheptadecanoyl-CDPdiacylglycerolsn-glycerol-3-phosphate 3-phosphatidyltransferase (PGSAAI17)
   CDP-1,2-dianteisoheptadecanoylglycerol (14-methyl-hexadecanoyl, anteiso-C17) + Glycerol 3-phosphate -> CMP + H+ + Phosphatidylglycerophosphate (14-methyl-hexadecanoyl, anteiso-C17)  (cytosol)
   Genes: 321956.5.peg.477

45. anteisoheptadecanoyl-glycerol-3-phosphate O-acyltransferase (G3PATAI17)
   fa12coa,Anteiso-C17:0 CoA Anteisoheptadecanoyl-CoA + Glycerol 3-phosphate -> 1-anteisoheptadecanoyl-sn-glycerol 3-phosphate (14-methyl-hexadecanoyl, anteiso-C17) + CoA  (cytosol)
   Genes: 321956.5.peg.1122 and 321956.5.peg.780

46. myristoyl-cardiolipin synthase (CLPNS140)
   2 Phosphatidylglycerol (ditetradecanoyl, n-C14:0) <-> cardiolipin (tetratetradecanoyl, n-C14:0) + Glycerol  (cytosol)
   Genes: 321956.5.peg.133

47. palmitoyl-cardiolipin synthase (CLPNS160)
   2 Phosphatidylglycerol (dihexadecanoyl, n-C16:0) <-> cardiolipin (tetrahexadecanoyl, n-C16:0) + Glycerol  (cytosol)
   Genes: 321956.5.peg.133

48. stearoyl-cardiolipin synthase (CLPNS180)
   2 Phosphatidylglycerol (dioctadecanoyl, n-C18:0) <-> cardiolipin (tetraoctadecanoyl, n-C18:0) + Glycerol  (cytosol)
   Genes: 321956.5.peg.133

49. anteisopentadecanoyl-cardiolipin synthase (CLPNSAI15)
   2 Phosphatidylglycerol (12-methyl-tetradecanoyl, anteiso-C15) <-> cardiolipin (12-methyl-tetradecanoyl, anteiso-C15) + Glycerol  (cytosol)
   Genes: 321956.5.peg.133

50. anteisoheptadecanoyl-cardiolipin synthase (CLPNSAI17)
   2 Phosphatidylglycerol (14-methyl-hexadecanoyl, anteiso-C17) <-> cardiolipin (14-methyl-hexadecanoyl, anteiso-C17) + Glycerol  (cytosol)
   Genes: 321956.5.peg.133

51. isotetradecanoyl-cardiolipin synthase (CLPNSI14)
   2 Phosphatidylglycerol (12-methyltridecanoyl, iso-C14) <-> cardiolipin (12-methyl-tridecanoyl, iso-C14) + Glycerol  (cytosol)
   Genes: 321956.5.peg.133

52. isopentadecanoyl-cardiolipin synthase (CLPNSI15)
   2 Phosphatidylglycerol (13-methyltetradecanoyl, iso-C15) <-> cardiolipin (13-methyl-tetradecanoyl, iso-C15) + Glycerol  (cytosol)
   Genes: 321956.5.peg.133

53. isohexadecanoyl-cardiolipin synthase (CLPNSI16)
   2 Phosphatidylglycerol (14-methylpentadecanoyl, iso-C16) <-> cardiolipin (14-methyl-pentadecanoyl, iso-C16) + Glycerol  (cytosol)
   Genes: 321956.5.peg.133

54. isoheptadecanoyl-cardiolipin synthase (CLPNSI17)
   2 Phosphatidylglycerol (15-methyl-hexadecanoyl, iso-C17) <-> cardiolipin (15-methyl-hexadecanoyl, iso-C17) + Glycerol  (cytosol)
   Genes: 321956.5.peg.133

55. Glycerol Kinase (GLYK), EC 2.7.1.30
   ATP + Glycerol -> ADP + Glycerol 3-phosphate + H+  (cytosol)
   Genes: 321956.5.peg.1641

56. glycerol-3-phosphate acyltransferase (C12:0) (G3PAT120), EC 2.3.1.15
   Dodecanoyl-ACP (n-C12:0ACP) + Glycerol 3-phosphate -> 1-acyl-sn-glycerol 3-phosphate(2-) + acyl carrier protein  (cytosol)
   Genes: 321956.5.peg.1122 and 321956.5.peg.780

57. 1-tetradecanoyl-sn-glycerol 3-phosphate O-acyltransferase (n-C12:0) (AGPAT120), EC 2.3.1.51
   1-acyl-sn-glycerol 3-phosphate(2-) + Dodecanoyl-ACP (n-C12:0ACP) -> acyl carrier protein + 1,2-didodecanoyl-sn-glycerol 3-phosphate  (cytosol)
   Genes: 321956.5.peg.1086

58. CDP-diacylglycerol synthetase (n-C12:0) (DASYN120), EC 2.7.7.41
   CTP + H+ + 1,2-didodecanoyl-sn-glycerol 3-phosphate -> CDP-1,2-didodecanoylglycerol + Diphosphate  (cytosol)
   Genes: 321956.5.peg.1079

59. Phosphatidylglycerol synthase (n-C12:0) (PGSA120), EC 2.7.8.5
   CDP-1,2-didodecanoylglycerol + Glycerol 3-phosphate -> CMP + H+ + Phosphatidylglycerophosphate (didodecanoyl, n-C12:0)  (cytosol)
   Genes: 321956.5.peg.477

60. glycerol-3-phosphate acyltransferase (C14:0) (G3PAT140), EC 2.3.1.15
   Glycerol 3-phosphate + Myristoyl-ACP (n-C14:0ACP) -> 1-tetradecanoyl-sn-glycerol 3-phosphate + acyl carrier protein  (cytosol)
   Genes: 321956.5.peg.1122 and 321956.5.peg.780

61. 1-tetradecanoyl-sn-glycerol 3-phosphate O-acyltransferase (n-C14:0) (AGPAT140), EC 2.3.1.51
   1-tetradecanoyl-sn-glycerol 3-phosphate + Myristoyl-ACP (n-C14:0ACP) -> acyl carrier protein + 1,2-ditetradecanoyl-sn-glycerol 3-phosphate  (cytosol)
   Genes: 321956.5.peg.1086

62. glycerol-3-phosphate acyltransferase (C14:1) (G3PAT141), EC 2.3.1.15
   Glycerol 3-phosphate + cis-tetradec-7-enoyl-[acyl-carrier protein] (n-C14:1) -> 1-tetradec-7-enoyl-sn-glycerol 3-phosphate + acyl carrier protein  (cytosol)
   Genes: 321956.5.peg.1122 and 321956.5.peg.780

63. 1-tetradec-7-enoyl-sn-glycerol 3-phosphate O-acyltransferase (n-C14:1) (AGPAT141), EC 2.3.1.51
   1-tetradec-7-enoyl-sn-glycerol 3-phosphate + cis-tetradec-7-enoyl-[acyl-carrier protein] (n-C14:1) -> acyl carrier protein + 1,2-ditetradec-7-enoyl-sn-glycerol 3-phosphate  (cytosol)
   Genes: 321956.5.peg.1086

64. CDP-diacylglycerol synthetase (n-C14:1) (DASYN141), EC 2.7.7.41
   CTP + H+ + 1,2-ditetradec-7-enoyl-sn-glycerol 3-phosphate -> CDP-1,2-ditetradec-7-enoylglycerol + Diphosphate  (cytosol)
   Genes: 321956.5.peg.1079

65. Phosphatidylglycerol synthase (n-C14:1) (PGSA141)
   CDP-1,2-ditetradec-7-enoylglycerol + Glycerol 3-phosphate -> CMP + H+ + Phosphatidylglycerophosphate (ditetradec-7-enoyl, n-C14:1)  (cytosol)
   Genes: 321956.5.peg.477

66. glycerol-3-phosphate acyltransferase (C16:0) (G3PAT160), EC 2.3.1.15
   Glycerol 3-phosphate + Palmitoyl-ACP (n-C16:0ACP) -> 1-hexadecanoyl-sn-glycerol 3-phosphate + acyl carrier protein  (cytosol)
   Genes: 321956.5.peg.1122 and 321956.5.peg.780

67. 1-hexadecanoyl-sn-glycerol 3-phosphate O-acyltransferase (n-C16:0) (AGPAT160), EC 2.3.1.51
   1-hexadecanoyl-sn-glycerol 3-phosphate + Palmitoyl-ACP (n-C16:0ACP) -> acyl carrier protein + 1,2-dihexadecanoyl-sn-glycerol 3-phosphate  (cytosol)
   Genes: 321956.5.peg.1086

68. glycerol-3-phosphate acyltransferase (C16:1) (G3PAT161), EC 2.3.1.15
   Glycerol 3-phosphate + cis-hexadec-9-enoyl-[acyl-carrier protein] (n-C16:1) -> 1-hexadec-9-enoyl-sn-glycerol 3-phosphate + acyl carrier protein  (cytosol)
   Genes: 321956.5.peg.1122 and 321956.5.peg.780

69. 1-hexadec-7-enoyl-sn-glycerol 3-phosphate O-acyltransferase (n-C16:1) (AGPAT161), EC 2.3.1.51
   1-hexadec-9-enoyl-sn-glycerol 3-phosphate + cis-hexadec-9-enoyl-[acyl-carrier protein] (n-C16:1) -> acyl carrier protein + 1,2-dihexadec-9-enoyl-sn-glycerol 3-phosphate  (cytosol)
   Genes: 321956.5.peg.1086

70. CDP-diacylglycerol synthetase (n-C16:1) (DASYN161), EC 2.7.7.41
   CTP + H+ + 1,2-dihexadec-9-enoyl-sn-glycerol 3-phosphate -> CDP-1,2-dihexadec-9-enoylglycerol + Diphosphate  (cytosol)
   Genes: 321956.5.peg.1079

71. Phosphatidylglycerol synthase (n-C16:1) (PGSA161), EC 2.7.8.5
   CDP-1,2-dihexadec-9-enoylglycerol + Glycerol 3-phosphate -> CMP + H+ + Phosphatidylglycerophosphate (dihexadec-9-enoyl, n-C16:1)  (cytosol)
   Genes: 321956.5.peg.477

72. glycerol-3-phosphate acyltransferase (C18:0) (G3PAT180), EC 2.3.1.15
   Glycerol 3-phosphate + Octadecanoyl-ACP (n-C18:0ACP) -> 1-octadecanoyl-sn-glycerol 3-phosphate + acyl carrier protein  (cytosol)
   Genes: 321956.5.peg.1122 and 321956.5.peg.780

73. 1-octadecanoyl-sn-glycerol 3-phosphate O-acyltransferase (n-C18:0) (AGPAT180), EC 2.3.1.51
   1-octadecanoyl-sn-glycerol 3-phosphate + Octadecanoyl-ACP (n-C18:0ACP) -> acyl carrier protein + 1,2-dioctadecanoyl-sn-glycerol 3-phosphate  (cytosol)
   Genes: 321956.5.peg.1086

74. glycerol-3-phosphate acyltransferase (C18:1) (G3PAT181), EC 2.3.1.15
   Glycerol 3-phosphate + cis-octadec-11-enoyl-[acyl-carrier protein] (n-C18:1) -> 1-octadec-11-enoyl-sn-glycerol 3-phosphate + acyl carrier protein  (cytosol)
   Genes: 321956.5.peg.1122 and 321956.5.peg.780

75. 1-octadec-7-enoyl-sn-glycerol 3-phosphate O-acyltransferase (n-C18:1) (AGPAT181), EC 2.3.1.51
   1-octadec-11-enoyl-sn-glycerol 3-phosphate + cis-octadec-11-enoyl-[acyl-carrier protein] (n-C18:1) -> acyl carrier protein + 1,2-dioctadec-11-enoyl-sn-glycerol 3-phosphate  (cytosol)
   Genes: 321956.5.peg.1086

76. CDP-diacylglycerol synthetase (n-C18:1) (DASYN181), EC 2.7.7.41
   CTP + H+ + 1,2-dioctadec-11-enoyl-sn-glycerol 3-phosphate -> CDP-1,2-dioctadec-11-enoylglycerol + Diphosphate  (cytosol)
   Genes: 321956.5.peg.1079

77. Phosphatidylglycerol synthase (n-C18:1) (PGSA181), EC 2.7.8.5
   CDP-1,2-dioctadec-11-enoylglycerol + Glycerol 3-phosphate -> CMP + H+ + Phosphatidylglycerophosphate (dioctadec-11-enoyl, n-C18:1)  (cytosol)
   Genes: 321956.5.peg.477

78. glycerol-3-phosphate cytidylyltransferase (G3PCT), EC 2.7.7.39
   CTP + Glycerol 3-phosphate + H+ -> CDPglycerol + Diphosphate  (cytosol)
   Genes: 321956.5.peg.1518

79. Glycerol-3-Phosphate Dehydrogenase (NAD) (G3PD1), EC 1.1.1.8, 1.1.1.94
   Glycerol 3-phosphate + NAD+ <-> Dihydroxyacetone phosphate + H+ + NADH  (cytosol)
   Genes: 321956.5.peg.1538 or 321956.5.peg.489

80. glycerol-3-phosphate dehydrogenase (NADP) (G3PD2), EC 1.1.1.94
   Glycerol 3-phosphate + NADP+ <-> Dihydroxyacetone phosphate + H+ + NADPH  (cytosol)
   Genes: 321956.5.peg.1538 or 321956.5.peg.489

81. Glycerophosphodiester Phosphodiesterase (Glycerophosphocholine) (GPDDA1), EC 3.1.4.2, 3.1.4.46
   sn-Glycero-3-phosphocholine + H2O -> Choline + Glycerol 3-phosphate + H+  (cytosol)
   Genes: 321956.5.peg.1505 and 321956.5.peg.1508

82. Glycerophosphodiester phosphodiesterase (Glycerophosphoethanolamine) (GPDDA2), EC 3.1.4.2, 3.1.4.46
   sn-Glycero-3-phosphoethanolamine + H2O -> Ethanolamine + Glycerol 3-phosphate + H+  (cytosol)
   Genes: 321956.5.peg.1505 and 321956.5.peg.1508

83. Glycerophosphodiester phosphodiesterase (Glycerophosphoglycerol) (GPDDA4), EC 3.1.4.46
   Glycerophosphoglycerol + H2O -> Glycerol 3-phosphate + Glycerol + H+  (cytosol)
   Genes: 321956.5.peg.1505 and 321956.5.peg.1508